Transport in Capnocytophaga canimorsus Cc5
Subsystem of KBase model GCF_000220625.1, a genome-scale metabolic model of Capnocytophaga canimorsus Cc5. It holds 49 reactions and 17 genes.
The model file names no subsystems; reactions are grouped by the subsystem or pathway that their identifiers have in BiGG, VMH, KEGG or MetaCyc, so a group may be only a fragment of its pathway.

reaction | equation | compartment | EC | gene rule | PMID
rxn05318_c0: ADNt2r | H+ [extracellular space] + Adenosine [extracellular space] <-> H+ [cytosol] + Adenosine [cytosol] | several | - | CCAN_RS01080 | -
rxn10344_c0: Lead (Pb+2) ABC transporter | H2O [cytosol] + ATP [cytosol] + Pb [cytosol] -> ADP [cytosol] + Phosphate [cytosol] + H+ [cytosol] + Pb [extracellular space] | several | - | CCAN_RS08735 | -
rxn05542_c0: oligopeptide-transporting ATPase | H2O [cytosol] + ATP [cytosol] + L-alanylglycine [extracellular space] -> ADP [cytosol] + Phosphate [cytosol] + H+ [cytosol] + L-alanylglycine [cytosol] | several | 3.6.3.23, 3.A.1.5.- | CCAN_RS00080 or CCAN_RS09545 or CCAN_RS06750 | -
rxn09685_c0: deoxyuridine transport in via proton symport | H+ [extracellular space] + Deoxyuridine [extracellular space] <-> H+ [cytosol] + Deoxyuridine [cytosol] | several | - | CCAN_RS01080 | -
rxn05545_c0: Dipeptide transport via ABC system (ala-thr) | H2O [cytosol] + ATP [cytosol] + ala-L-Thr-L [extracellular space] -> ADP [cytosol] + Phosphate [cytosol] + H+ [cytosol] + ala-L-Thr-L [cytosol] | several | 3.A.1.5.- | CCAN_RS00080 or CCAN_RS09545 or CCAN_RS06750 | -
rxn11268_c0: phosphate ABC transporter permease protein | PPi [cytosol] + H+ [cytosol] -> PPi [extracellular space] + H+ [extracellular space] | several | - | CCAN_RS01125 | -
rxn05541_c0: Dipeptide transport via ABC system (ala-glu) | H2O [cytosol] + ATP [cytosol] + ala-L-glu-L [extracellular space] -> ADP [cytosol] + Phosphate [cytosol] + H+ [cytosol] + ala-L-glu-L [cytosol] | several | 3.A.1.5.- | CCAN_RS00080 or CCAN_RS09545 or CCAN_RS06750 | -
rxn05316_c0: INSt2r | H+ [extracellular space] + Inosine [extracellular space] <-> H+ [cytosol] + Inosine [cytosol] | several | - | CCAN_RS01080 | -
rxn05198_c0: Transport of cytidine, extracellular | H+ [extracellular space] + Cytidine [extracellular space] <-> H+ [cytosol] + Cytidine [cytosol] | several | - | CCAN_RS01080 | -
rxn05200_c0: Transport of thymidine, extracellular | H+ [extracellular space] + Thymidine [extracellular space] <-> H+ [cytosol] + Thymidine [cytosol] | several | - | CCAN_RS01080 | -
rxn05243_c0: Branched chain amino acid:H+ symporter (Leucine) | H+ [extracellular space] + L-Leucine [extracellular space] <-> H+ [cytosol] + L-Leucine [cytosol] | several | - | CCAN_RS08660 and CCAN_RS00850 | -
rxn05539_c0: oligopeptide-transporting ATPase | H2O [cytosol] + ATP [cytosol] + Cys-Gly [extracellular space] -> ADP [cytosol] + Phosphate [cytosol] + H+ [cytosol] + Cys-Gly [cytosol] | several | 3.6.3.23, 3.A.1.5.- | CCAN_RS00080 or CCAN_RS09545 or CCAN_RS06750 | -
rxn05535_c0: oligopeptide-transporting ATPase | H2O [cytosol] + ATP [cytosol] + Gly-Met [extracellular space] -> ADP [cytosol] + Phosphate [cytosol] + H+ [cytosol] + Gly-Met [cytosol] | several | 3.6.3.23, 3.A.1.5.- | CCAN_RS00080 or CCAN_RS09545 or CCAN_RS06750 | -
rxn10113_c0: cytochrome oxidase bo3 (ubiquinol-8: 2.5 protons) | 0.5 O2 [cytosol] + 2.5 H+ [cytosol] + Ubiquinol-8 [cytosol] -> H2O [cytosol] + 2.5 H+ [extracellular space] + Ubiquinone-8 [cytosol] | several | - | CCAN_RS01225 | -
rxn05317_c0: Transport of deoxyadenosine, extracellular | H+ [extracellular space] + Deoxyadenosine [extracellular space] <-> H+ [cytosol] + Deoxyadenosine [cytosol] | several | - | CCAN_RS01080 | -
rxn05533_c0: oligopeptide-transporting ATPase | H2O [cytosol] + ATP [cytosol] + ala-L-asp-L [extracellular space] -> ADP [cytosol] + Phosphate [cytosol] + H+ [cytosol] + ala-L-asp-L [cytosol] | several | 3.6.3.23, 3.A.1.5.- | CCAN_RS00080 or CCAN_RS09545 or CCAN_RS06750 | -
rxn05205_c0: Transport of deoxycytidine, extracellular | H+ [extracellular space] + Deoxycytidine [extracellular space] <-> H+ [cytosol] + Deoxycytidine [cytosol] | several | - | CCAN_RS01080 | -
rxn05244_c0: Branched chain amino acid:H+ symporter (Isoleucine) | H+ [extracellular space] + L-Isoleucine [extracellular space] <-> H+ [cytosol] + L-Isoleucine [cytosol] | several | - | CCAN_RS08660 and CCAN_RS00850 | -
rxn12850_c0: Gly-Phe ABC transporters | H2O [cytosol] + ATP [cytosol] + Gly-Phe [extracellular space] -> ADP [cytosol] + Phosphate [cytosol] + H+ [cytosol] + Gly-Phe [cytosol] | several | 3.A.1.5.- | CCAN_RS00080 or CCAN_RS09545 or CCAN_RS06750 | -
rxn12848_c0: Gly-Cys ABC transporters | H2O [cytosol] + ATP [cytosol] + Gly-Cys [extracellular space] -> ADP [cytosol] + Phosphate [cytosol] + H+ [cytosol] + Gly-Cys [cytosol] | several | 3.A.1.5.- | CCAN_RS00080 or CCAN_RS09545 or CCAN_RS06750 | -
rxn09688_c0: deoxyguanosine transport in via proton symport | H+ [extracellular space] + Deoxyguanosine [extracellular space] <-> H+ [cytosol] + Deoxyguanosine [cytosol] | several | - | CCAN_RS01080 | -
rxn05547_c0: oligopeptide-transporting ATPase | H2O [cytosol] + ATP [cytosol] + Gly-Gln [extracellular space] -> ADP [cytosol] + Phosphate [cytosol] + H+ [cytosol] + Gly-Gln [cytosol] | several | 3.6.3.23, 3.A.1.5.- | CCAN_RS00080 or CCAN_RS09545 or CCAN_RS06750 | -
rxn09687_c0: deoxyinosine transport in via proton symport | H+ [extracellular space] + Deoxyinosine [extracellular space] <-> H+ [cytosol] + Deoxyinosine [cytosol] | several | - | CCAN_RS01080 | -
rxn05312_c0: Inorganic phosphate transporter | Phosphate [cytosol] + H+ [cytosol] -> Phosphate [extracellular space] + H+ [extracellular space] | several | 2.A.20.-.- | CCAN_RS01125 | -
rxn05315_c0: ZN2t4 | Zn2+ [cytosol] + H+ [extracellular space] + K+ [extracellular space] <-> Zn2+ [extracellular space] + H+ [cytosol] + K+ [cytosol] | several | - | CCAN_RS10010 and CCAN_RS09960 and CCAN_RS04670 | -
rxn12851_c0: Gly-Try ABC transporters | H2O [cytosol] + ATP [cytosol] + Gly-Tyr [extracellular space] -> ADP [cytosol] + Phosphate [cytosol] + H+ [cytosol] + Gly-Tyr [cytosol] | several | 3.A.1.5.- | CCAN_RS00080 or CCAN_RS09545 or CCAN_RS06750 | -
rxn05209_c0: Proton sodium antiport | H+ [cytosol] + Na+ [extracellular space] <-> H+ [extracellular space] + Na+ [cytosol] | several | - | CCAN_RS03715 | -
rxn10474_c0: cobalt transport in/out via permease (no H+) | Co2+ [cytosol] <-> Co2+ [extracellular space] | several | - | CCAN_RS04835 | -
rxn05544_c0: oligopeptide-transporting ATPase | H2O [cytosol] + ATP [cytosol] + Ala-Leu [extracellular space] -> ADP [cytosol] + Phosphate [cytosol] + H+ [cytosol] + Ala-Leu [cytosol] | several | 3.6.3.23, 3.A.1.5.- | CCAN_RS00080 or CCAN_RS09545 or CCAN_RS06750 | -
rxn05517_c0: cadminum transport out via antiport | H+ [extracellular space] + K+ [extracellular space] + Cd2+ [cytosol] <-> H+ [cytosol] + K+ [cytosol] + Cd2+ [extracellular space] | several | - | CCAN_RS10010 and CCAN_RS09960 and CCAN_RS04670 | -
rxn05537_c0: oligopeptide-transporting ATPase | H2O [cytosol] + ATP [cytosol] + gly-asp-L [extracellular space] -> ADP [cytosol] + Phosphate [cytosol] + H+ [cytosol] + gly-asp-L [cytosol] | several | 3.6.3.23 | CCAN_RS00080 or CCAN_RS09545 or CCAN_RS06750 | -
rxn05538_c0: Dipeptide transport via ABC system (gly-pro-L) | H2O [cytosol] + ATP [cytosol] + gly-pro-L [extracellular space] -> ADP [cytosol] + Phosphate [cytosol] + H+ [cytosol] + gly-pro-L [cytosol] | several | 3.A.1.5.- | CCAN_RS00080 or CCAN_RS09545 or CCAN_RS06750 | -
rxn10043_c0: cytochrome-c oxidase (H+/e- = 2) | 0.5 O2 [cytosol] + 6 H+ [cytosol] + 2 Cytochrome c2+ [cytosol] <-> H2O [cytosol] + 4 H+ [extracellular space] + 2 Cytochrome c3+ [cytosol] | several | 1.9.3.1 | CCAN_RS08960 and CCAN_RS08955 | -
rxn12849_c0: Gly-Leu ABC transporters | H2O [cytosol] + ATP [cytosol] + Gly-Leu [extracellular space] -> ADP [cytosol] + Phosphate [cytosol] + H+ [cytosol] + Gly-Leu [cytosol] | several | 3.A.1.5.- | CCAN_RS00080 or CCAN_RS09545 or CCAN_RS06750 | -
rxn05468_c0: O2 transport via diffusion | O2 [extracellular space] <-> O2 [cytosol] | several | - | - | -
rxn05534_c0: Dipeptide transport via ABC system (gly-glu) | H2O [cytosol] + ATP [cytosol] + gly-glu-L [extracellular space] -> ADP [cytosol] + Phosphate [cytosol] + H+ [cytosol] + gly-glu-L [cytosol] | several | - | CCAN_RS00080 or CCAN_RS09545 or CCAN_RS06750 | -
rxn05669_c0: L-valine transport in via proton symport | H+ [extracellular space] + L-Valine [extracellular space] <-> H+ [cytosol] + L-Valine [cytosol] | several | - | CCAN_RS08660 and CCAN_RS00850 | -
rxn05540_c0: oligopeptide-transporting ATPase | H2O [cytosol] + ATP [cytosol] + Ala-Gln [extracellular space] -> ADP [cytosol] + Phosphate [cytosol] + H+ [cytosol] + Ala-Gln [cytosol] | several | 3.6.3.23, 3.A.1.5.- | CCAN_RS00080 or CCAN_RS09545 or CCAN_RS06750 | -
rxn05536_c0: Dipeptide transport via ABC system (met-ala) | H2O [cytosol] + ATP [cytosol] + met-L-ala-L [extracellular space] -> ADP [cytosol] + Phosphate [cytosol] + H+ [cytosol] + met-L-ala-L [cytosol] | several | 3.A.1.5.- | CCAN_RS00080 or CCAN_RS09545 or CCAN_RS06750 | -
rxn05546_c0: Dipeptide transport via ABC system (gly-asn) | H2O [cytosol] + ATP [cytosol] + gly-asn-L [extracellular space] -> ADP [cytosol] + Phosphate [cytosol] + H+ [cytosol] + gly-asn-L [cytosol] | several | 3.A.1.5.- | CCAN_RS00080 or CCAN_RS09545 or CCAN_RS06750 | -
rxn05543_c0: oligopeptide-transporting ATPase | H2O [cytosol] + ATP [cytosol] + Ala-His [extracellular space] -> ADP [cytosol] + Phosphate [cytosol] + H+ [cytosol] + Ala-His [cytosol] | several | 3.6.3.23, 3.A.1.5.- | CCAN_RS00080 or CCAN_RS09545 or CCAN_RS06750 | -
rxn05467_c0: CO2 transporter via diffusion | CO2 [extracellular space] <-> CO2 [cytosol] | several | - | - | -
rxn10473_c0: chlorideion transport out via diffusion | Cl- [extracellular space] -> Cl- [cytosol] | several | - | - | -
rxn05651_c0: sulfate transport in via proton symport | Sulfate [extracellular space] + H+ [extracellular space] -> Sulfate [cytosol] + H+ [cytosol] | several | 2.A.53.-.- | - | -
rxn05466_c0: Ammonia transport via diffusion | NH3 [extracellular space] -> NH3 [cytosol] | several | - | - | -
rxn10481_c0: Copper transport via ABC system | H2O [cytosol] + ATP [cytosol] + Cu2+ [extracellular space] -> ADP [cytosol] + Phosphate [cytosol] + Cu2+ [cytosol] + H+ [cytosol] | several | - | CCAN_RS08735 and CCAN_RS09615 | -
rxn05528_c0: Copper-transporting ATPase | H2O [cytosol] + ATP [cytosol] + Cu2+ [cytosol] -> ADP [cytosol] + Phosphate [cytosol] + Cu2+ [extracellular space] + H+ [cytosol] | several | 3.6.3.-, 3.6.3.4, 3.A.3.-.- | CCAN_RS08735 and CCAN_RS09615 | -
rxn10571_c0: Mg2+-importing ATPase | H2O [cytosol] + ATP [cytosol] + Mg [extracellular space] -> ADP [cytosol] + Phosphate [cytosol] + H+ [cytosol] + Mg [cytosol] | several | 3.6.3.2, 7.2.2.m | - | -
rxn05616_c0: magnesium transport in/out via permease (no H+) | Mg [cytosol] <-> Mg [extracellular space] | several | 1.A.35.-.- | CCAN_RS04835 | -

Genes: CCAN_RS01080, CCAN_RS08735, CCAN_RS00080, CCAN_RS09545, CCAN_RS06750, CCAN_RS01125, CCAN_RS09615, CCAN_RS08660, CCAN_RS00850, CCAN_RS01225, CCAN_RS10010, CCAN_RS09960, CCAN_RS04670, CCAN_RS03715, CCAN_RS04835, CCAN_RS08960, CCAN_RS08955